One subsystem of Enterococcus_faecalis_ATCC_19433_SEED_model (Waschina/gapseqEval), a genome-scale metabolic model of Enterococcus faecalis ATCC 19433 = NBRC 100480: 5 reactions and 5 genes.
The model file names no subsystems; reactions are grouped by the subsystem or pathway that their identifiers have in BiGG, VMH, KEGG or MetaCyc, so a group may be only a fragment of its pathway.

- N-Formimino-L-aspartate ⇌ H2O + Imidazolone acetate in the cytosol_0. rxn02942 (EC 3.5.2.-), encoded by fig|1169286.3.peg.2546.
- H2O + N-Formyl-L-aspartate ⇌ L-Aspartate + Formate in the cytosol_0. N-Formyl-L-aspartate amidohydrolase (EC 3.5.1.15, 3.5.1.8), encoded by fig|1169286.3.peg.2744.
- L-Glutamate + Formamide → H2O + N-Formimino-L-glutamate in the cytosol_0. N-Formimino-L-glutamate formiminohydrolase (EC 3.5.3.8), encoded by fig|1169286.3.peg.1575.
- L-Glutamate + 5-Formiminotetrahydrofolate ⇌ Tetrahydrofolate + N-Formimino-L-glutamate in the cytosol_0. 5-Formiminotetrahydrofolate:L-glutamate N-formiminotransferase (EC 2.1.2.5), encoded by fig|1169286.3.peg.2679.
- D-erythro-imidazol-glycerol-phosphate → H2O + imidazole acetol-phosphate in the cytosol_0. D-erythro-1-(Imidazol-4-yl)glycerol 3-phosphate hydro-lyase (EC 4.2.1.19), encoded by fig|1169286.3.peg.278.

Subsystem: Histidine metabolism